Pseudomonas_aeruginosa_H47921_SEED_model (liaochen1988/Source_code_for_Pseudomonas_Metabolomics_Paper): Valine, leucine and isoleucine degradation
Organism: Pseudomonas aeruginosa
22 reactions and 34 genes.
The model file names no subsystems; reactions are grouped by the subsystem or pathway that their identifiers have in BiGG, VMH, KEGG or MetaCyc, so a group may be only a fragment of its pathway.

1. (2S,3S)-3-hydroxy-2-methylbutanoyl-CoA:NAD+ oxidoreductase, EC 1.1.1.178, 1.1.1.35
   NAD + 2-methyl-3-hydroxy-butyryl-CoA ⇌ NADH + H+ + 2-Methylacetoacetyl-CoA  (cytosol_0)
   Genes: (unknown gene and (fig|287.6621.peg.6041 or fig|287.6621.peg.2140 or fig|287.6621.peg.3842 or fig|287.6621.peg.2811 or fig|287.6621.peg.3954)) or (fig|287.6621.peg.3954 or fig|287.6621.peg.2811 or fig|287.6621.peg.3842 or fig|287.6621.peg.2140 or fig|287.6621.peg.6041)

2. acetyl CoA propanoyl CoA 2 C acetyltransferase, EC 2.3.1.16, 2.3.1.9
   Acetyl-CoA + Propionyl-CoA ⇌ CoA + 2-Methylacetoacetyl-CoA  (cytosol_0)
   Genes: fig|287.6621.peg.2141 or fig|287.6621.peg.1174 or fig|287.6621.peg.5601 or fig|287.6621.peg.1673 or fig|287.6621.peg.2812 or fig|287.6621.peg.3843 or fig|287.6621.peg.2484

3. 2 methylpropanoyl CoA enzyme N6 dihydrolipoyllysine S 2 methylpropanoyltransferase, EC 2.3.1.168
   Dihydrolipoamide + Isobutyryl-CoA ⇌ CoA + S-(2-Methylpropionyl)-dihydrolipoamide  (cytosol_0)
   Genes: fig|287.6621.peg.1712 or fig|287.6621.peg.3126

4. rxn07431, EC 1.2.4.4
   Lipoamide + 2-Methyl-1-hydroxypropyl-TPP ⇌ TPP + S-(2-Methylpropionyl)-dihydrolipoamide  (cytosol_0)
   Genes: (fig|287.6621.peg.3128 or fig|287.6621.peg.1710) and (fig|287.6621.peg.3127 or fig|287.6621.peg.1711)

5. rxn07434, EC 1.2.4.4
   TPP + H+ + 3MOP → CO2 + 2-Methyl-1-hydroxybutyl-TPP  (cytosol_0)
   Genes: (fig|287.6621.peg.1711 or fig|287.6621.peg.3127) and (fig|287.6621.peg.1710 or fig|287.6621.peg.3128)

6. rxn07435, EC 1.2.4.4
   Lipoamide + 2-Methyl-1-hydroxybutyl-TPP ⇌ TPP + S-(2-Methylbutanoyl)-dihydrolipoamide-E  (cytosol_0)
   Genes: (fig|287.6621.peg.3128 or fig|287.6621.peg.1710) and (fig|287.6621.peg.1711 or fig|287.6621.peg.3127)

7. rxn07433, EC 1.2.4.4
   Lipoamide + 3-Methyl-1-hydroxybutyl-TPP ⇌ TPP + S-(3-Methylbutanoyl)-dihydrolipoamide-E  (cytosol_0)
   Genes: (fig|287.6621.peg.1711 or fig|287.6621.peg.3127) and (fig|287.6621.peg.3128 or fig|287.6621.peg.1710)

8. rxn07430, EC 1.2.4.4
   TPP + H+ + 3-Methyl-2-oxobutanoate → CO2 + 2-Methyl-1-hydroxypropyl-TPP  (cytosol_0)
   Genes: (fig|287.6621.peg.1711 or fig|287.6621.peg.3127) and (fig|287.6621.peg.1710 or fig|287.6621.peg.3128)

9. rxn07432, EC 1.2.4.4
   TPP + H+ + 4MOP → CO2 + 3-Methyl-1-hydroxybutyl-TPP  (cytosol_0)
   Genes: (fig|287.6621.peg.3127 or fig|287.6621.peg.1711) and (fig|287.6621.peg.3128 or fig|287.6621.peg.1710)

10. 3 methylbutanoyl CoA enzyme N6 dihydrolipoyllysine S 3 methylbutanoyltransferase, EC 2.3.1.168
   Dihydrolipoamide + Isovaleryl-CoA ⇌ CoA + S-(3-Methylbutanoyl)-dihydrolipoamide-E  (cytosol_0)
   Genes: fig|287.6621.peg.1712 or fig|287.6621.peg.3126

11. S 2 methylbutanoyl CoA enzyme N6 dihydrolipoyllysine S 2 methylbutanoyltransferase, EC 2.3.1.168
   Dihydrolipoamide + 2-Methylbutyryl-CoA ⇌ CoA + S-(2-Methylbutanoyl)-dihydrolipoamide-E  (cytosol_0)
   Genes: fig|287.6621.peg.1712 or fig|287.6621.peg.3126

12. S 3 Hydroxy 3 methylglutaryl CoA hydro lyase trans 3 methylglutaconyl CoA forming, EC 4.2.1.18
   HMG-CoA ⇌ H2O + 3-Methylglutaconyl-CoA  (cytosol_0)
   Genes: fig|287.6621.peg.3494 or fig|287.6621.peg.3494

13. 3-Methylcrotonoyl-CoA:carbon-dioxide ligase (ADP-forming), EC 6.4.1.4
   ATP + H2CO3 + Dimethylacryloyl-CoA ⇌ ADP + Phosphate + H+ + 3-Methylglutaconyl-CoA  (cytosol_0)
   Genes: fig|287.6621.peg.3493 or (unknown gene and fig|287.6621.peg.3495)

14. L-Isoleucine:2-oxoglutarate aminotransferase, EC 2.6.1.42
   2-Oxoglutarate + L-Isoleucine ⇌ L-Glutamate + 3MOP  (cytosol_0)
   Genes: fig|287.6621.peg.5842

15. L-Valine:2-oxoglutarate aminotransferase, EC 2.6.1.42, 2.6.1.6
   2-Oxoglutarate + L-Valine ⇌ L-Glutamate + 3-Methyl-2-oxobutanoate  (cytosol_0)
   Genes: fig|287.6621.peg.5842

16. L-Leucine:2-oxoglutarate aminotransferase, EC 2.6.1.42, 2.6.1.6, 2.6.1.67
   2-Oxoglutarate + L-Leucine ⇌ L-Glutamate + 4MOP  (cytosol_0)
   Genes: fig|287.6621.peg.5842

17. (S)-3-Hydroxyisobutyryl-CoA hydro-lyase, EC 4.2.1.17
   H2O + Methacrylyl-CoA ⇌ (S)-3-Hydroxyisobutyryl-CoA  (cytosol_0)
   Genes: fig|287.6621.peg.2322 or fig|287.6621.peg.2411 or fig|287.6621.peg.1701 or fig|287.6621.peg.6041 or fig|287.6621.peg.2140 or fig|287.6621.peg.3842 or fig|287.6621.peg.4585 or fig|287.6621.peg.5117

18. (S)-3-Hydroxyisobutyryl-CoA hydrolase, EC 3.1.2.4
   H2O + (S)-3-Hydroxyisobutyryl-CoA → CoA + H+ + 3-Hydroxyisobutyrate  (cytosol_0)
   Genes: fig|287.6621.peg.5000 or fig|287.6621.peg.5000

19. (2S,3S)-3-Hydroxy-2-methylbutanoyl-CoA hydro-liase, EC 4.2.1.17
   2-methyl-3-hydroxy-butyryl-CoA ⇌ H2O + Tiglyl-CoA  (cytosol_0)
   Genes: fig|287.6621.peg.2322 or fig|287.6621.peg.1701 or fig|287.6621.peg.2411 or fig|287.6621.peg.2140 or fig|287.6621.peg.6041 or fig|287.6621.peg.5117 or fig|287.6621.peg.3842 or fig|287.6621.peg.4585

20. 3-Methylbutanoyl-CoA:(acceptor) 2,3-oxidoreductase, EC 1.3.8.4, 1.3.99.10, 1.3.99.3
   FADH2 + Dimethylacryloyl-CoA → FAD + H+ + Isovaleryl-CoA  (cytosol_0)
   Genes: fig|287.6621.peg.3496

21. L-Alanine:3-oxopropanoate aminotransferase, EC 2.6.1.18
   L-Alanine + 3-Oxo-2-methylpropanoate ⇌ Pyruvate + L-3-Amino-isobutyrate  (cytosol_0)
   Genes: fig|287.6621.peg.143 or fig|287.6621.peg.6172 or fig|287.6621.peg.389 or fig|287.6621.peg.234

22. (2S)-alpha-Leucine 2,3-aminomutase, EC 5.4.3.7
   L-Leucine ⇌ L-beta-Leucine  (cytosol_0)
   Genes: fig|287.6621.peg.835